Organism: Rattus norvegicus
Category: Metabolic
Propagated by homology from PW017758

Description
A triglyceride (TG, triacylglycerol, TAG, or triacylglyceride) is an ester derived from glycerol and three fatty acids. Triglycerides are the main constituents of body fat in humans and other animals, as well as vegetable fat. They are also present in the blood to enable the bidirectional transference of adipose fat and blood glucose from the liver, and are a major component of human skin oils (Wikipedia). De novo biosynthesis of triglycerides is also known as the phosphatidic acid pathway, and it is mainly associated with the liver and adipose tissue. All membrane-localized enzymes are coloured dark green in the image. First, dihydroxyacetone phosphate (or glycerone phosphate) from glycolysis is used by the cytosolic enzyme glycerol-3-phosphate dehydrogenase [NAD(+)] to synthesize sn-glycerol 3-phosphate. Second, the mitochondrial outer membrane enzyme glycerol-3-phosphate acyltransferase esterifies an acyl-group to the sn-1 position of sn-glycerol 3-phosphate to form 1-acyl-sn-glycerol 3-phosphate (lysophosphatidic acid or LPA). The next three steps are localized to the endoplasmic reticulum membrane. The enzyme 1-acyl-sn-glycerol-3-phosphate acyltransferase converts LPA into phosphatidic acid (1,2-diacyl-sn-glycerol 3-phosphate) by esterifying an acyl-group to the sn-2 position of the glycerol backbone. Next, magnesium-dependent phosphatidate phosphatase catalyzes the conversion of phosphatidic acid into diacylglycerol. Last, the enzyme diacylglycerol O-acyltransferase synthesizes triacylglycerol from diacylglycerol and a fatty acyl-CoA.

Proteins
Glycerol-3-phosphate dehydrogenase [NAD(+)] (Gpd1l, D3ZAP9); Glycerol-3-phosphate acyltransferase 2, mitochondrial (Gpat2, D3ZI76); 1-acylglycerol-3-phosphate O-acyltransferase 1; Lipin 2; Diacylglycerol O-acyltransferase 1 (Dgat1, Q9ERM3)

Metabolites
Clupanodonoyl-CoA; Coenzyme A; DG(14:0/22:5(7Z,10Z,13Z,16Z,19Z)/0:0); Dihydroxyacetone phosphate; Glycerol 3-phosphate; Hydrogen Ion; LPA(14:0/0:0); NAD; NADH; Nervonoyl-CoA; PA(14:0/22:5(7Z,10Z,13Z,16Z,19Z)); Phosphate; TG(14:0/22:5(7Z,10Z,13Z,16Z,19Z)/24:1(15Z)); Tetradecanoyl-CoA; Water

Reactions
1. NADH + Dihydroxyacetone phosphate + Hydrogen Ion => NAD + Glycerol 3-phosphate; enzyme: Glycerol-3-phosphate dehydrogenase [NAD(+)], cytoplasmic (Gpd1l)
2. Tetradecanoyl-CoA + Glycerol 3-phosphate => Coenzyme A + LPA(14:0/0:0); enzyme: Glycerol-3-phosphate acyltransferase 2, mitochondrial (Gpat2)
3. Transport: LPA(14:0/0:0) [Mitochondrial Outer Membrane] => LPA(14:0/0:0) [Endoplasmic Reticulum Membrane]
4. Clupanodonoyl-CoA + LPA(14:0/0:0) => Coenzyme A + PA(14:0/22:5(7Z,10Z,13Z,16Z,19Z)); enzyme: 1-acylglycerol-3-phosphate O-acyltransferase 1
5. Water + PA(14:0/22:5(7Z,10Z,13Z,16Z,19Z)) => DG(14:0/22:5(7Z,10Z,13Z,16Z,19Z)/0:0) + Phosphate; enzyme: Lipin 2
6. Nervonoyl-CoA + DG(14:0/22:5(7Z,10Z,13Z,16Z,19Z)/0:0) => Coenzyme A + TG(14:0/22:5(7Z,10Z,13Z,16Z,19Z)/24:1(15Z)); enzyme: Diacylglycerol O-acyltransferase (Dgat1)

Linked pathways
Glycolysis via Dihydroxyacetone phosphate

Pathway: De Novo Triacylglycerol Biosynthesis TG(14:0/22:5(7Z,10Z,13Z,16Z,19Z)/24:1(15Z)) (SMP0088343, PW089362)